Phenylalanine metabolism in Escherichia coli DEC2B
Subsystem of AGORA2 Escherichia coli DEC2B, a genome-scale metabolic model of Escherichia coli DEC2B, version 2.01. It holds 20 reactions and 26 genes.

- D-Erythrose 4-phosphate + H2O + Phosphoenolpyruvate -> 2-Dehydro-3-deoxy-D-arabino-heptonate 7-phosphate + phosphate in the cytosol. 3-deoxy-D-arabino-heptulosonate 7-phosphate synthetase (EC 4.1.2.15), encoded by unknown gene and (BC68_RS09490 or BC68_RS19655 or BC68_RS14595) and unknown gene.
- 2-Dehydro-3-deoxy-D-arabino-heptonate 7-phosphate -> 3-Dehydroquinate + phosphate in the cytosol. 3-dehydroquinate synthase (EC 4.2.3.4), encoded by WP_000439850.1 or BC68_RS05590.
- 3-Dehydroquinate -> 3-Dehydroshikimate + H2O in the cytosol. 3-dehydroquinate dehydratase, irreversible (EC 4.2.1.10), encoded by BC68_RS14655.
- 3-Dehydroshikimate + H+ + NADPH <-> NADP+ + Shikimate in the cytosol. shikimate dehydrogenase (EC 1.1.1.25), encoded by BC68_RS06015 or BC68_RS14660 or WP_000451233.1 or WP_000383457.1.
- NAD+ + Shikimate <-> 3-Dehydroshikimate + H+ + NADH in the cytosol. shikimate:NAD+ 3-oxidoreductase, encoded by WP_000383457.1.
- ATP + Shikimate -> ADP + H+ + Shikimate 5-phosphate in the cytosol. shikimate kinase (EC 2.7.1.71), encoded by 868139.3.3946_1.peg.
- Phosphoenolpyruvate + Shikimate 5-phosphate <-> 5-O-(1-Carboxyvinyl)-3-phosphoshikimate + phosphate in the cytosol. 3-phosphoshikimate 1-carboxyvinyltransferase (EC 2.5.1.19), encoded by 868139.3.1087.peg.
- 5-O-(1-Carboxyvinyl)-3-phosphoshikimate -> chorismate + phosphate in the cytosol. chorismate synthase (EC 4.2.3.5), encoded by 868139.3.2837_9.peg.
- chorismate -> Prephenate in the cytosol. chorismate mutase (EC 5.4.99.5), encoded by 868139.3.3098_10_13.peg or 868139.3.3099_10_23.peg.
- L-Arogenate + 2-Oxoglutarate <-> L-glutamate + Prephenate in the cytosol. L-arogenate aminotransferase, encoded by BC68_RS06920 or WP_001297164.1.
- 2-Oxoglutarate + L-phenylalanine <-> L-glutamate + keto-phenylpyruvate in the cytosol. Phenylalanine Transaminase (EC 2.6.1.1, 2.6.1.42, 2.6.1.5, 2.6.1.57, 2.6.1.58, 2.6.1.9), encoded by 868139.3.1107_16_21.peg or 868139.3.1107_16_21.peg or 868139.3.1697_21.peg or 868139.3.2398_20.peg or 868139.3.3152_21.peg or 868139.3.3153_21.peg or 868139.3.4775_16.peg.
- O2 + keto-phenylpyruvate -> 2-Hydroxyphenylacetate + CO2 in the cytosol. Phenylpyruvate:Oxygen Oxidoreductase (Hydroxylating, Decarboxylating) (EC 1.13.11.27), encoded by BC68_RS00650 or BC68_RS00650.
- L-Arogenate + Oxaloacetate <-> L-aspartate + Prephenate in the cytosol. L-arogenate:2-oxoglutarate aminotransferase (EC 2.6.1.57), encoded by 868139.3.1107_16_21.peg or 868139.3.1107_16_21.peg or 868139.3.1697_21.peg or 868139.3.2398_20.peg or 868139.3.3152_21.peg or 868139.3.3153_21.peg or 868139.3.4775_16.peg.
- H+ + Prephenate -> CO2 + H2O + keto-phenylpyruvate in the cytosol. prephenate dehydratase (EC 4.2.1.51), encoded by 868139.3.3098_10_13.peg.
- NADP+ + Quinate <-> 3-Dehydroquinate + H+ + NADPH in the cytosol. L-quinate:NADP+ 3-oxidoreductase, encoded by WP_000383457.1.
- NAD+ + Quinate <-> 3-Dehydroquinate + H+ + NADH in the cytosol. Quinate:NAD+ 5-oxidoreductase, encoded by WP_000383457.1.
- ATP + CoA + phenylacetate -> AMP + phenylacetyl-CoA(4-) + Diphosphate in the cytosol. Phenylacetate Coenzyme A Ligase (EC 6.2.1.30), no gene assigned.
- H2O + O2 + phenylacetyl-CoA(4-) -> cis-dihydrodiol derivative of phenylacetyl-CoA in the cytosol. predicted multicomponent oxygenase/reductase subunit for phenylacetic acid degradation (EC 1.14.13.149), no gene assigned.
- CoA + cis-dihydrodiol derivative of phenylacetyl-CoA + H2O -> Acetyl-CoA + 3-hydroxyadipyl-CoA in the cytosol. Beta-ketoadipyl-CoA thiolase (EC 2.3.1.16), no gene assigned.
- H+ + L-phenylalanine -> CO2 + 2-phenylethanamine in the cytosol. L-Phenylalanine Carboxy-Lyase (EC 4.1.1.28, 4.1.1.53), encoded by BC68_RS02395 or WP_001005586.1.

Genes: 868139.3.3098_10_13.peg, 868139.3.3099_10_23.peg, 868139.3.2837_9.peg, BC68_RS09490, BC68_RS19655, BC68_RS14595, WP_000439850.1, BC68_RS05590, BC68_RS14655, BC68_RS06920, WP_001297164.1, 868139.3.1107_16_21.peg, 868139.3.1697_21.peg, 868139.3.2398_20.peg, 868139.3.3152_21.peg, 868139.3.3153_21.peg, 868139.3.4775_16.peg, BC68_RS02395, WP_001005586.1, BC68_RS00650, 868139.3.1087.peg, WP_000383457.1, BC68_RS06015, BC68_RS14660, WP_000451233.1, 868139.3.3946_1.peg